Expanded Glycerophospholipid metabolism in Pseudomonas aeruginosa PAO1
Subsystem of reference_database_1000 (csiro/PLUM), a genome-scale metabolic model of Pseudomonas aeruginosa PAO1. It holds 4 reactions.
The model file names no subsystems; reactions are grouped by the subsystem or pathway that their identifiers have in BiGG, VMH, KEGG or MetaCyc, so a group may be only a fragment of its pathway.

1. PIPLC 18 2 20 4 (PIPLC_18_2_20_4)
   Pail hs 18 2 20 4 + H2O -> Dag hs 18 2 20 4 + 1D-myo-Inositol 1-phosphate + H+  (cytosol)

2. PIK4 18 0 18 1 (PIK4_18_0_18_1)
   Pail hs 18 0 18 1 + ATP -> Pail4p hs 18 0 18 1 + ADP + H+  (cytosol)

3. PI34P5K 20 4 20 4 (PI34P5K_20_4_20_4)
   Pail34p hs 20 4 20 4 + ATP -> Pail345p hs 20 4 20 4 + ADP + H+  (cytosol)

4. Phosphatidylinositol 4-phosphate phospholipase C (C18:1,C18:2) (PI4PLC_18_1_18_2)
   1-Phosphatidyl-1D-myo-inositol 4-phosphate (homo sapiens, C18:1, C18:2) + H2O -> Diacylglycerol (homo sapiens, C18:1, C18:2) + 1D-myo-Inositol 1,4-bisphosphate + H+  (cytosol)